Xylene degradation - Nocardioides sp. L-11A
KEGG pathway nocd00622
Organism: Nocardioides sp. L-11A (Prokaryotes > Bacteria > Actinomycetota > Nocardioides)
The steps and any description are KEGG's general ones. This genome's genes are matched to them by orthology.
Class: Metabolism > Xenobiotics biodegradation and metabolism

Reactions:
  4-Methylbenzyl alcohol => p-Tolualdehyde. 4-Methylbenzyl alcohol + NAD+ <=> p-Tolualdehyde + NADH + H+ (R05282, EC 1.1.1.90). Catalysed by aryl-alcohol dehydrogenase: QJ852_16485.
  2-Methylbenzyl alcohol => 2-Methylbenzaldehyde. 2-Methylbenzyl alcohol + NAD+ <=> 2-Methylbenzaldehyde + NADH + H+ (R05348, EC 1.1.1.90). Catalysed by aryl-alcohol dehydrogenase: QJ852_16485.
  3-Methylbenzyl alcohol => 3-Methylbenzaldehyde. 3-Methylbenzyl alcohol + NAD+ <=> 3-Methylbenzaldehyde + NADH + H+ (R05347, EC 1.1.1.90). Catalysed by aryl-alcohol dehydrogenase: QJ852_16485.
  p-Cumate => cis-2,3-Dihydroxy-2,3-dihydro-p-cumate. p-Cumate + Oxygen + NADH + H+ <=> cis-2,3-Dihydroxy-2,3-dihydro-p-cumate + NAD+ (R05247, EC 1.14.12.25). Catalysed by p-cumate 2,3-dioxygenase subunit alpha: QJ852_02480; p-cumate 2,3-dioxygenase subunit beta: QJ852_02485.
  2,3-Dihydroxy-p-cumate => 2-Hydroxy-3-carboxy-6-oxo-7-methylocta-2,4-dienoate. 2,3-Dihydroxy-p-cumate + Oxygen <=> 2-Hydroxy-3-carboxy-6-oxo-7-methylocta-2,4-dienoate (R05248, EC 1.13.11.-). Catalysed by 2,3-dihydroxy-p-cumate/2,3-dihydroxybenzoate 3,4-dioxygenase: QJ852_02490.
  2-Hydroxy-2,4-pentadienoate => 4-Hydroxy-2-oxopentanoate. 2-Hydroxy-2,4-pentadienoate + H2O <=> 4-Hydroxy-2-oxopentanoate (R02601, EC 4.2.1.80). Catalysed by 2-keto-4-pentenoate hydratase: QJ852_03130, QJ852_26845.
  4-Hydroxy-2-oxopentanoate => Pyruvate + Acetaldehyde. Acetaldehyde + Pyruvate <=> 4-Hydroxy-2-oxopentanoate (R00750, EC 4.1.3.39). Catalysed by 4-hydroxy 2-oxovalerate aldolase: dmpG (QJ852_03140).
  Acetaldehyde <=> Acetyl-CoA. Acetaldehyde + CoA + NAD+ <=> Acetyl-CoA + NADH + H+ (R00228, EC 1.2.1.10). Catalysed by acetaldehyde dehydrogenase: QJ852_03135.
  2-Hydroxy-5-methyl-cis,cis-muconic semialdehyde => 2-Hydroxy-5-methyl-cis,cis-muconate. 2-Hydroxy-5-methyl-cis,cis-muconic semialdehyde + NAD+ + H2O <=> 2-Hydroxy-5-methyl-cis,cis-muconate + NADH + H+ (R05353, EC 1.2.1.85). Catalysed by aminomuconate-semialdehyde/2-hydroxymuconate-6-semialdehyde dehydrogenase: QJ852_11485.
  2-Oxo-5-methyl-cis-muconate => 2-Hydroxy-cis-hex-2,4-dienoate. 2-Oxo-5-methyl-cis-muconate <=> 2-Hydroxy-cis-hex-2,4-dienoate + CO2 (R05374, EC 4.1.1.77). Catalysed by 2-oxo-3-hexenedioate decarboxylase: QJ852_11490.
  2-Hydroxy-5-methyl-cis,cis-muconic semialdehyde => 2-Hydroxy-cis-hex-2,4-dienoate. 2-Hydroxy-5-methyl-cis,cis-muconic semialdehyde + H2O <=> Formate + 2-Hydroxy-cis-hex-2,4-dienoate (R05865, EC 3.7.1.9). Catalysed by 2-hydroxymuconate-semialdehyde hydrolase: QJ852_18050.
